AGORA2 Fusobacterium nucleatum subsp polymorphum F0401: Galactose metabolism
Organism: Fusobacterium nucleatum subsp polymorphum F0401
6 reactions and 9 genes.

1. 2-dehydro-3-deoxy-6-phosphogalactonate aldolase (DDPGALA), EC 4.1.2.21
   2-Dehydro-3-deoxy-D-galactonate 6-phosphate ⇌ Glyceraldehyde 3-phosphate + Pyruvate  (cytosol)
   Genes: HMPREF9369_RS11475
   MetaNetX MNXR55208

2. Galactokinase (GALK), EC 2.7.1.6
   ATP + D-Galactose → ADP + D-galactopyranose 1-phosphate + H+  (cytosol)
   Genes: HMPREF9369_RS11715 or WP_008702686.1
   MetaNetX MNXR32659

3. Galactose-1-Phosphate Uridylyltransferase (GALT), EC 2.7.7.10, 2.7.7.64
   D-galactopyranose 1-phosphate + H+ + UTP ⇌ Diphosphate + UDP-D-galactose(2-)  (cytosol)
   Genes: HMPREF9369_RS11720 or WP_008702685.1
   Rhea 14212; KEGG R00502; MetaNetX MNXR100014

4. UDPglucose 4-Epimerase (UDPG4E), EC 5.1.3.2
   UDPglucose ⇌ UDP-D-galactose(2-)  (cytosol)
   Genes: HMPREF9369_RS11725
   KEGG R00291; MetaNetX MNXR105057

5. UTP-Glucose-1-Phosphate Uridylyltransferase (GALU), EC 2.7.7.9
   D-Glucose 1-phosphate + H+ + UTP ⇌ Diphosphate + UDPglucose  (cytosol)
   Genes: WP_016361361.1 or HMPREF9369_RS05180
   MetaNetX MNXR69105

6. 1,4-Lactone hydroxyacylhydrolase (LHAH)
   1,4-Lactone + H2O ⇌ 4-Hydroxyacid + H+  (cytosol)
   Genes: WP_005910552.1

Genes: HMPREF9369_RS11475, HMPREF9369_RS11715, WP_008702686.1, HMPREF9369_RS11720, WP_008702685.1, WP_016361361.1, HMPREF9369_RS05180, WP_005910552.1, HMPREF9369_RS11725